bin_9_metaspades (gzampieri/coco_paper): Oxidative Phosphorylation
Organism: an organism or community that the file does not name
10 reactions and 15 genes.
The model file names no subsystems; reactions are grouped by the subsystem or pathway that their identifiers have in BiGG, VMH, KEGG or MetaCyc, so a group may be only a fragment of its pathway.

reaction | equation | compartment | EC | gene rule | PMID
ATP synthase (four protons for one ATP) (periplasm) | ADP [cytosol] + Phosphate [cytosol] + 4 H+ [periplasm] -> ATP [cytosol] + 3 H+ [cytosol] + H2O [cytosol] | several | 3.6.3.14 | bin_9_metaspades__6_48 or (bin_9_metaspades__6_47 and bin_9_metaspades__6_48) or (bin_9_metaspades__31_32 and bin_9_metaspades__6_47 and bin_9_metaspades__6_50) | -
Calcium transport via ABC system | ATP [cytosol] + H2O [cytosol] + Calcium [extracellular space] -> ADP [cytosol] + Calcium [cytosol] + H+ [cytosol] + Phosphate [cytosol] | several | 3.6.3.8 | bin_9_metaspades__16_12 | -
NAD transhydrogenase | Nicotinamide adenine dinucleotide + Nicotinamide adenine dinucleotide phosphate - reduced -> Nicotinamide adenine dinucleotide - reduced + Nicotinamide adenine dinucleotide phosphate | cytosol | 1.6.1.3 | (bin_9_metaspades__2_27 and bin_9_metaspades__2_29) or (bin_9_metaspades__2_27 and bin_9_metaspades__2_28 and bin_9_metaspades__2_29) | -
NAD(P) transhydrogenase | Nicotinamide adenine dinucleotide - reduced [cytosol] + Nicotinamide adenine dinucleotide phosphate [cytosol] + 2 H+ [extracellular space] -> 2 H+ [cytosol] + Nicotinamide adenine dinucleotide [cytosol] + Nicotinamide adenine dinucleotide phosphate - reduced [cytosol] | several | 1.6.1.1 | bin_9_metaspades__2_27 and bin_9_metaspades__2_29 | -
NAD(P) transhydrogenase (periplasm) | Nicotinamide adenine dinucleotide - reduced [cytosol] + Nicotinamide adenine dinucleotide phosphate [cytosol] + 2 H+ [periplasm] -> 2 H+ [cytosol] + Nicotinamide adenine dinucleotide [cytosol] + Nicotinamide adenine dinucleotide phosphate - reduced [cytosol] | several | 1.6.1.1 | bin_9_metaspades__2_27 and bin_9_metaspades__2_29 | -
Thioredoxin reductase (NADPH) | H+ + Nicotinamide adenine dinucleotide phosphate - reduced + Oxidized thioredoxin -> Nicotinamide adenine dinucleotide phosphate + Reduced thioredoxin | cytosol | 1.8.1.9 | bin_9_metaspades__1_69 or bin_9_metaspades__34_40 or bin_9_metaspades__7_51 | -
NADH dehydrogenase (menaquinone-8 & 0 protons) | H+ + Menaquinone 8 + Nicotinamide adenine dinucleotide - reduced -> Menaquinol 8 + Nicotinamide adenine dinucleotide | cytosol | - | bin_9_metaspades__38_6 | -
Trithionate Reductase | Menaquinol 8 [cytosol] + Trithionate [periplasm] -> 4 H+ [cytosol] + Menaquinone 8 [cytosol] + Sulfite [periplasm] + Thiosulfate [periplasm] | several | - | - | -
NADH dehydrogenase (menaquinone-8 & 3 protons) (periplasm) | 4 H+ [cytosol] + Menaquinone 8 [cytosol] + Nicotinamide adenine dinucleotide - reduced [cytosol] -> Menaquinol 8 [cytosol] + Nicotinamide adenine dinucleotide [cytosol] + 3 H+ [periplasm] | several | 1.6.5.3 | bin_9_metaspades__21_8 and bin_9_metaspades__21_9 and bin_9_metaspades__3_44 | -
NADPH Quinone Reductase (Menaquinone-8) | H+ + Menaquinone 8 + Nicotinamide adenine dinucleotide phosphate - reduced -> Menaquinol 8 + Nicotinamide adenine dinucleotide phosphate | cytosol | - | bin_9_metaspades__38_6 or bin_9_metaspades__3_44 | -

Genes: bin_9_metaspades__6_48, bin_9_metaspades__6_47, bin_9_metaspades__31_32, bin_9_metaspades__6_50, bin_9_metaspades__16_12, bin_9_metaspades__38_6, bin_9_metaspades__21_8, bin_9_metaspades__21_9, bin_9_metaspades__3_44, bin_9_metaspades__2_27, bin_9_metaspades__2_29, bin_9_metaspades__2_28, bin_9_metaspades__1_69, bin_9_metaspades__34_40, bin_9_metaspades__7_51